AGORA2 Bacillus cereus HuA2 4: Nucleotide salvage pathway
Organism: Bacillus cereus HuA2 4
4 reactions and 7 genes.

1. Adenine Phosphoribosyltransferase (ADPT), EC 2.4.2.7, 2.4.2.8
   Adenine + 5-Phospho-alpha-D-ribose 1-diphosphate → AMP + Diphosphate  (cytosol)
   Genes: IG7_RS20710 or WP_002015305.1

2. Guanine Phosphoribosyltransferase (GUAPRT), EC 2.4.2.22, 2.4.2.7, 2.4.2.8
   Guanine + 5-Phospho-alpha-D-ribose 1-diphosphate → GMP + Diphosphate  (cytosol)
   Genes: IG7_RS22725 or IG7_RS26300

3. Hypoxanthine Phosphoribosyltransferase (Hypoxanthine) (HXPRT), EC 2.4.2.8
   Hypoxanthine + 5-Phospho-alpha-D-ribose 1-diphosphate → IMP + Diphosphate  (cytosol)
   Genes: IG7_RS26300 or IG7_RS22725

4. uracil phosphoribosyltransferase (UPPRT), EC 2.4.2.9
   5-Phospho-alpha-D-ribose 1-diphosphate + uracil → Diphosphate + UMP  (cytosol)
   Genes: IG7_RS18130 and (IG7_RS18130 or WP_000517533.1 or IG7_RS25140)